Organism: Mus musculus
Category: Metabolic

Summary:
A triglyceride (TG, triacylglycerol, TAG, or triacylglyceride) is an ester derived from glycerol and three fatty acids. Triglycerides are the main constituents of body fat in humans and other animals, as well as vegetable fat. They are also present in the blood to enable the bidirectional transference of adipose fat and blood glucose from the liver, and are a major component of human skin oils (Wikipedia). De novo biosynthesis of triglycerides is also known as the phosphatidic acid pathway, and it is mainly associated with the liver and adipose tissue. All membrane-localized enzymes are coloured dark green in the image. First, dihydroxyacetone phosphate (or glycerone phosphate) from glycolysis is used by the cytosolic enzyme glycerol-3-phosphate dehydrogenase [NAD(+)] to synthesize sn-glycerol 3-phosphate. Second, the mitochondrial outer membrane enzyme glycerol-3-phosphate acyltransferase esterifies an acyl-group to the sn-1 position of sn-glycerol 3-phosphate to form 1-acyl-sn-glycerol 3-phosphate (lysophosphatidic acid or LPA). The next three steps are localized to the endoplasmic reticulum membrane. The enzyme 1-acyl-sn-glycerol-3-phosphate acyltransferase converts LPA into phosphatidic acid (1,2-diacyl-sn-glycerol 3-phosphate) by esterifying an acyl-group to the sn-2 position of the glycerol backbone. Next, magnesium-dependent phosphatidate phosphatase catalyzes the conversion of phosphatidic acid into diacylglycerol. Last, the enzyme diacylglycerol O-acyltransferase synthesizes triacylglycerol from diacylglycerol and a fatty acyl-CoA.

Steps:
1. NADH + Dihydroxyacetone phosphate + Hydrogen Ion => NAD + Glycerol 3-phosphate; catalysed by Glycerol-3-phosphate dehydrogenase [NAD(+)], cytoplasmic (Gpd1)
2. Eicosanoyl-CoA + Glycerol 3-phosphate => Coenzyme A + LPA(20:0/0:0); catalysed by Glycerol-3-phosphate acyltransferase 1, mitochondrial (Gpam)
3. Transport: LPA(20:0/0:0) [Mitochondrial Outer Membrane] => LPA(20:0/0:0) [Endoplasmic Reticulum Membrane]
4. LPA(20:0/0:0) + Isoheneicosanoyl-CoA => Coenzyme A + PA(20:0/i-21:0); catalysed by 1-acyl-sn-glycerol-3-phosphate acyltransferase beta (Agpat2)
5. Water + PA(20:0/i-21:0) => DG(20:0/i-21:0/0:0) + Phosphate; catalysed by Phosphatidate phosphatase LPIN1 (Lpin1)
6. Isoheneicosanoyl-CoA + DG(20:0/i-21:0/0:0) => Coenzyme A + TG(20:0/i-21:0/i-21:0); catalysed by Diacylglycerol O-acyltransferase 1 (Dgat1)

Linked pathways:
Glycolysis via Dihydroxyacetone phosphate

Proteins:
Diacylglycerol O-acyltransferase 1 (Dgat1, Q9Z2A7); Glycerol-3-phosphate acyltransferase 1, mitochondrial (Gpam, Q61586); Phosphatidate phosphatase LPIN1 (Lpin1, Q91ZP3); 1-acyl-sn-glycerol-3-phosphate acyltransferase beta (Agpat2, Q8K3K7); Glycerol-3-phosphate dehydrogenase [NAD(+)], cytoplasmic (Gpd1, P13707)

Metabolites:
Coenzyme A; DG(20:0/i-21:0/0:0); Dihydroxyacetone phosphate; Eicosanoyl-CoA; Glycerol 3-phosphate; Hydrogen Ion; Isoheneicosanoyl-CoA; LPA(20:0/0:0); NAD; NADH; PA(20:0/i-21:0); Phosphate; TG(20:0/i-21:0/i-21:0); Water

Pathway: De Novo Triacylglycerol Biosynthesis TG(20:0/i-21:0/i-21:0) (SMP0102119, PW103159)